Thiamine metabolism in Weissella cibaria KACC 11862
Subsystem of AGORA 1.03 Weissella cibaria KACC 11862, a genome-scale metabolic model of Weissella cibaria KACC 11862. It holds 8 reactions and 7 genes.

reaction | equation | compartment | EC | gene rule | PMID
4-amino-2-methyl-5-phosphomethylpyrimidine synthetase | 5-amino-1-(5-phospho-D-ribosyl)imidazole + H2O + NAD+ => 4-Amino-2-methyl-5-phosphomethylpyrimidine + 2 Formate + 3 H+ + NADH | cytosol | - | - | -
phosphomethylpyrimidine kinase | 4-Amino-2-methyl-5-phosphomethylpyrimidine + ATP => 2-Methyl-4-amino-5-hydroxymethylpyrimidine diphosphate + ADP | cytosol | 2.7.4.7 | 911104.3.peg.430 | -
thiamine-phosphate diphosphorylase | 2-Methyl-4-amino-5-hydroxymethylpyrimidine diphosphate + 4-Methyl-5-(2-phosphoethyl)-thiazole + H+ => Diphosphate + Thiamin monophosphate | cytosol | 2.5.1.3 | 911104.3.peg.431 | -
thiamine-phosphate kinase | ATP + Thiamin monophosphate => ADP + Thiamine diphosphate | cytosol | 2.7.4.16 | g.28337.CDS.1858 | -
Thiamin Pyrophosphokinase (Ec 2.7.6.2) | ATP + Thiamin => AMP + H+ + Thiamine diphosphate | cytosol | 2.7.6.2 | g.28337.CDS.1994 | -
thiaminase | H2O + Thiamin => 4-Amino-5-hydroxymethyl-2-methylpyrimidine + 4-Methyl-5-(2-hydroxyethyl)-thiazole + H+ | cytosol | 3.5.99.2 | g.28337.CDS.1036 or g.28337.CDS.1770 | -
hydroxymethylpyrimidine kinase (ATP) | 4-Amino-5-hydroxymethyl-2-methylpyrimidine + ATP => 4-Amino-2-methyl-5-phosphomethylpyrimidine + ADP + H+ | cytosol | 2.7.1.49 | 911104.3.peg.430 | -
hydroxyethylthiazole kinase | 4-Methyl-5-(2-hydroxyethyl)-thiazole + ATP => 4-Methyl-5-(2-phosphoethyl)-thiazole + ADP + H+ | cytosol | 2.7.1.50 | g.28337.CDS.479 | -

Genes: g.28337.CDS.479, 911104.3.peg.430, g.28337.CDS.1994, g.28337.CDS.1036, g.28337.CDS.1770, g.28337.CDS.1858, 911104.3.peg.431